Pathway: Quorum sensing - Pseudomonas chlororaphis PCL1606
KEGG pathway pcz02024
Organism: Pseudomonas chlororaphis PCL1606 (Prokaryotes > Bacteria > other Gammaproteobacteria > Pseudomonas)
Genes are placed on KEGG's reference pathway by orthology. The organism may not use every step.
Class: Cellular Processes > Cellular community - prokaryotes

Quorum sensing (QS) is a regulatory system that allows bacteria to share information about cell density and adjust gene expression accordingly. All QS bacteria produce and release chemical signal molecules called autoinducers (AIs) that increase in concentration as a function of cell density. The most commonly studied AIs belong to one of the following three categories: acylated homoserine lactones, also referred to as AI-1, used by Gram-negative bacteria; peptide signals, used by Gram-positive bacteria; and AI-2, used by both Gram-negative and Gram-positive bacteria. QS can be divided into at least 4 steps: production of AIs by the bacterial cell; release of AIs, either actively or passively, into the surrounding environment; recognition of AIs by specific receptors; and leading to changes in gene regulation once they exceed a threshold concentration. The processes controlled by QS include virulence, competence, conjugation, antibiotic production, motility, sporulation, and biofilm formation.

[Interactions and regulation (reference wiring, genes placed by orthology)]
  PCL1606_35600 [rhlI] is linked to PCL1606_35580 [rhlR] via N-Butyryl-L-homoserine lactone.
  PCL1606_35580 [rhlR] represses expression of PCL1606_06620 [trpE] and PCL1606_06640 [trpG].
  PCL1606_35580 [rhlR] induces expression of PCL1606_35600 [rhlI] and PCL1606_35580 [rhlR].
  PCL1606_35580 [rhlR] induces expression of PCL1606_25150 [aroF]/PCL1606_19220 [aroF]/PCL1606_19020 [aroF].
  PCL1606_19850 [qseC] activates PCL1606_19840 [qseB] and PCL1606_18810 [kdpE] by phosphorylation.
  PCL1606_11640 [expI] is linked to PCL1606_11630 [expR] via N-(3-Oxohexanoyl)-L-homoserine lactone/N-(3-Oxooctanoyl)homoserine lactone.
  PCL1606_11630 [expR] induces expression of PCL1606_11640 [expI] and PCL1606_11630 [expR].
  PCL1606_11630 [expR] represses expression of PCL1606_11630 [expR].
  PCL1606_58950 [crp] group (PCL1606_58950 [crp], PCL1606_06680 [crp], PCL1606_58740 [crp], PCL1606_46210 [crp]) induces expression of PCL1606_60010 [zur].

[Genes]
  PCL1606_55230: RNA chaperone Hfq [K03666]
  PCL1606_06620: anthranilate synthase subunit I [K01657; EC 4.1.3.27]
  PCL1606_06640: anthranilate synthase subunit II [K01658; EC 4.1.3.27]
  PCL1606_35600: acyl-homoserine-lactone synthase [K13061; EC 2.3.1.184]
  PCL1606_35580: LuxR family transcriptional regulator [K18099]
  PCL1606_25150: phospho-2-dehydro-3-deoxyheptonate aldolase [K01626; EC 2.5.1.54]
  PCL1606_19220: phospho-2-dehydro-3-deoxyheptonate aldolase [K01626; EC 2.5.1.54]
  PCL1606_19020: phospho-2-dehydro-3-deoxyheptonate aldolase [K01626; EC 2.5.1.54]
  PCL1606_19850: sensor histidine kinase [K07645; EC 2.7.13.3]
  PCL1606_19840: DNA-binding response regulator [K07666]
  PCL1606_18810: fis family transcriptional regulator [K07667]
  PCL1606_34350: LuxR family transcriptional regulator [K18098]
  PCL1606_04930: P-type conjugative transfer ATPase TrbB [K20527; EC 7.4.2.8]
  PCL1606_04940: trbC-like protein [K20528]
  PCL1606_04950: conjugal transfer protein TrbD [K20529]
  PCL1606_04960: conjugal transfer ATPase TrbE [K20530; EC 7.4.2.8]
  PCL1606_04970: conjugal transfer protein TrbJ [K20266]
  PCL1606_04990: conjugal transfer protein TrbL [K07344]
  PCL1606_05000: conjugal transfer protein TrbF [K20531]
  PCL1606_05010: conjugative transfer protein TrbG [K20532]
  PCL1606_05020: conjugative transfer protein TrbI [K20533]
  PCL1606_34700: spermidine/putrescine ABC transporter substrate-binding protein [K02055]
  PCL1606_49770: spermidine/putrescine ABC transporter substrate-binding protein [K02055]
  PCL1606_06560: spermidine/putrescine ABC transporter substrate-binding protein [K02055]
  PCL1606_17890: ABC transporter substrate-binding protein [K02055]
  PCL1606_27760: spermidine/putrescine ABC transporter substrate-binding protein [K02055]
  PCL1606_49800: spermidine/putrescine ABC transporter permease [K02053]
  PCL1606_06580: polyamine ABC transporter permease [K02053]
  PCL1606_17860: ABC transporter permease [K02053]
  PCL1606_49790: spermidine/putrescine ABC transporter permease [K02054]
  PCL1606_06570: polyamine ABC transporter substrate-binding protein [K02054]
  PCL1606_17870: ABC transporter permease [K02054]
  PCL1606_49780: polyamine ABC transporter ATP-binding protein [K02052]
  PCL1606_06550: spermidine/putrescine ABC transporter ATP-binding protein [K02052]
  PCL1606_17850: spermidine/putrescine ABC transporter ATP-binding protein [K02052]
  PCL1606_47800: amino acid ABC transporter substrate-binding protein [K01999]
  PCL1606_35800: ABC transporter permease [K01999]
  PCL1606_54930: ABC transporter [K01999]
  PCL1606_30310: ABC transporter [K01999]
  PCL1606_47810: branched-chain amino acid ABC transporter, permease protein [K01997]
  PCL1606_35820: ABC transporter permease [K01997]
  PCL1606_54920: branched-chain amino acid transporter permease subunit LivH [K01997]
  PCL1606_30350: ABC transporter permease [K01997]
  PCL1606_47820: leucine/isoleucine/valine transporter permease subunit [K01998]
  PCL1606_35810: ABC transporter permease [K01998]
  PCL1606_54910: branched-chain amino acid ABC transporter permease [K01998]
  PCL1606_30340: ABC transporter ATP-binding protein [K01998]
  PCL1606_47830: amino acid ABC transporter ATP-binding protein [K01995]
  PCL1606_35830: branched-chain amino acid ABC transporter ATP-binding protein [K01995]
  PCL1606_54900: amino acid ABC transporter ATP-binding protein [K01995]
  PCL1606_30330: amino acid ABC transporter ATP-binding protein [K01995]
  PCL1606_47840: amino acid ABC transporter ATPase [K01996]
  PCL1606_35790: branched-chain amino acid ABC transporter, ATP-binding protein [K01996]
  PCL1606_54890: amino acid ABC transporter ATPase [K01996]
  PCL1606_30320: amino acid ABC transporter ATPase [K01996]
  PCL1606_11640: acyl-homoserine-lactone synthase [K22956; EC 2.3.1.184]
  PCL1606_11630: LuxR family transcriptional regulator [K19734]
  PCL1606_47050: inclusion body protein [K20275]
  PCL1606_47060: hypothetical protein [K20275]
  PCL1606_45430: type I secretion target [K20276]
  PCL1606_15810: long-chain fatty acid--CoA ligase [K01897; EC 6.2.1.3]
  PCL1606_15820: long-chain fatty acid--CoA ligase [K01897; EC 6.2.1.3]
  PCL1606_43490: AMP-binding acetyl-CoA synthetase [K01897; EC 6.2.1.3]
  PCL1606_58950: transcriptional regulator [K10914]
  PCL1606_06680: transcriptional regulator [K10914]
  PCL1606_58740: crp/Fnr family transcriptional regulator [K10914]
  PCL1606_46210: cyclic nucleotide-binding protein [K10914]
  PCL1606_60010: fur family transcriptional regulator [K09823]
  PCL1606_07470: GTP cyclohydrolase [K01497; EC 3.5.4.25]
  PCL1606_07390: diaminohydroxyphosphoribosylaminopyrimidine deaminase [K11752; EC 3.5.4.26, 1.1.1.193]
  PCL1606_53880: membrane protein [K09936]
  PCL1606_29590: hemolysin secretion protein D [K18306]
  PCL1606_29580: acriflavine resistance protein B [K18307]
  PCL1606_47530: multidrug transporter [K18139]
  PCL1606_20980: RND transporter [K18139]
  PCL1606_30030: ABC transporter substrate-binding protein [K02035]
  PCL1606_30180: putative ABC transporter exported protein [K02035]
  PCL1606_30020: ABC transporter permease [K02033]
  PCL1606_30170: putative ABC transporter membrane protein [K02033]
  PCL1606_29980: peptide ABC transporter permease [K02034]
  PCL1606_30160: ABC transporter permease [K02034]
  PCL1606_29970: ABC transporter ATP-binding protein [K02031, K02032]
  PCL1606_30150: ABC transporter ATP-binding protein [K02031, K02032]
  PCL1606_60800: insertase [K03217]
  PCL1606_07060: preprotein translocase subunit SecY [K03076]
  PCL1606_12880: preprotein translocase subunit YajC [K03210]
  PCL1606_14800: preprotein translocase subunit SecA [K03070; EC 7.4.2.8]
  PCL1606_03530: cell division protein FtsY [K03110]
  PCL1606_57180: preprotein translocase subunit SecB [K03071]
  PCL1606_50060: signal recognition particle protein Srp54 [K03106; EC 3.6.5.4]
  PCL1606_28780: phospholipase [K01114; EC 3.1.4.3]

[Compounds on the reference map, across all species]
Oxygen; Orthophosphate; Sulfate; Succinate semialdehyde; 4-Aminobutanoate; L-Noradrenaline; L-Adrenaline; L-Fucose; N-Butyryl-L-homoserine lactone; N-(3-Oxooctanoyl)homoserine lactone; N-Heptanoylhomoserine lactone; N-(3-Hydroxy-7-cis-tetradecenoyl)homoserine lactone; 2-Heptyl-3-hydroxy-quinolone; AI-2; 3',5'-Cyclic diGMP; CAI-1; N-Acyl-L-homoserine lactone; cis-11-Methyl-2-dodecenoic acid; 2-Heptyl-4(1H)-quinolone; N-(4-Coumaroyl)-L-homoserine lactone; (4S)-4-Hydroxy-5-phosphooxypentane-2,3-dione; N-(3-Hydroxybutanoyl)-L-homoserine lactone; N-Hexanoyl-L-homoserine lactone; N-(3-Oxohexanoyl)-L-homoserine lactone; N-Octanoyl-L-homoserine lactone; N-3-Hydroxyoctanoyl-L-homoserine lactone; N-3-Oxo-dodecanoyl-L-homoserine lactone; cis-2-Dodecenoic acid; AIP-1; CSP; CSP; Blp; SHP2; SHP3; cCF10; iCF10; cAD1; iAD1; ComX pheromone; PhrA pentapeptide; PhrC pentapeptide; PhrE pentapeptide; PhrF pentapeptide; PhrG pentapeptide; PhrH pentapeptide; PhrK pentapeptide; NprX peptide; PapR peptide; AIP-2; AIP-3; AIP-4; AgrD peptide; AgrD1 peptide; GBAP; R-THMF

[Related pathways]
  Flagellar assembly
